One subsystem of AGORA2 Enterococcus faecalis T11, a genome-scale metabolic model of Enterococcus faecalis T11, version 2.01: 15 reactions and 26 genes.

- N-acetyl-D-glucosamine + ATP => N-acetyl-D-glucosamine 6-phosphate(2-) + ADP + H+ in the cytosol. N-Acetylglucosamine Kinase (EC 2.7.1.59), no gene assigned. Rhea 17420; KEGG R01201; MetaNetX MNXR95249.
- N-acetyl-D-glucosamine 6-phosphate(2-) <=> N-Acetyl-D-glucosamine 1-phosphate in the cytosol. Phosphoacetylglucosamine Mutase (EC 5.4.2.3), encoded by EFMG_RS08550 or WP_002379234.1. MetaNetX MNXR95250.
- N-Acetyl-D-glucosamine 1-phosphate + H+ + UTP => Diphosphate + UDP-N-acetyl-alpha-D-glucosamine(2-) in the cytosol. UDP-N-Acetylglucosamine Diphosphorylase (EC 2.7.7.23), encoded by 565640.5.1032_5_4.peg. MetaNetX MNXR105033.
- UDP-N-acetyl-alpha-D-glucosamine(2-) <=> UDP-N-acetyl-D-mannosamine in the cytosol. UDP-N-acetylglucosamine 2-epimerase (EC 5.1.3.14), encoded by EFMG_RS03805 or WP_025187362.1. MetaNetX MNXR55976.
- UDP-N-acetyl-D-mannosamine + Undecaprenyl diphospho N-acetyl-glucosamine <=> N-Acetyl-beta-D-mannosaminyl-1,4-N-acetyl-D- glucosaminyldiphosphoundecaprenol + H+ + UDP in the cytosol. beta-1,4-N-acetylmannosaminyltransferase (EC 2.4.1.187), encoded by EFMG_RS10040. MetaNetX MNXR71097.
- H2O + UDP-N-acetyl-alpha-D-glucosamine(2-) <=> N-acetyl-D-mannosamine + H+ + UDP in the cytosol. UDP-N-acetyl-D-glucosamine 2-epimerase (Hydrolysis) (EC 3.2.1.183, 5.1.3.14, 5.1.3.7), encoded by WP_025187362.1 or EFMG_RS03805. KEGG R00414; MetaNetX MNXR105025.
- N-acetyl-D-mannosamine + ATP => N-acetyl-D-mannosamine 6-phosphate(2-) + ADP + H+ in the cytosol. N-Acetyl-D-Mannosamine Kinase (EC 2.7.1.60), encoded by WP_002360061.1. Rhea 25256; KEGG R02705; MetaNetX MNXR95805.
- N-acetyl-D-mannosamine 6-phosphate(2-) <=> N-acetyl-D-glucosamine 6-phosphate(2-) in the cytosol. N-acetylmannosamine 6-phosphate epimerase (EC 5.1.3.9), encoded by WP_002379264.1. MetaNetX MNXR81674.
- N-acetyl-D-glucosamine 6-phosphate(2-) + H2O => Acetate + D-Glucosamine 6-phosphate in the cytosol. N-Acetylglucosamine-6-Phosphate Deacetylase (EC 3.5.1.25), encoded by EFMG_RS10725 or WP_025187367.1 or EFMG_RS04285 or WP_002357814.1. Rhea 22939; KEGG R02059; MetaNetX MNXR95528.
- D-Glucosamine 6-phosphate + H2O => D-Fructose 6-phosphate + Ammonium in the cytosol. Glucosamine-6-Phosphate Deaminase (EC 3.5.99.6), encoded by EFMG_RS06035 or EFMG_RS06110 or WP_002379080.1. Rhea 12175; KEGG R00765; MetaNetX MNXR99905.
- D-Fructose 6-phosphate + L-glutamine => D-Glucosamine 6-phosphate + L-glutamate in the cytosol. Glutamine-Fructose-6-Phosphate Transaminase (EC 2.6.1.16), encoded by 565640.5.1468.peg. MetaNetX MNXR100107.
- UDP-N-acetyl-alpha-D-glucosamine(2-) <=> UDP-N-acetyl-D-galactosamine(2-) in the cytosol. UDP-N-Acetylglucosamine 4-Epimerase (EC 5.1.3.7), encoded by EFMG_RS09545 or EFMG_RS13745 or EFMG_RS16035 or EFMG_RS06245. MetaNetX MNXR55978.
- Phosphoenolpyruvate + UDP-N-acetyl-alpha-D-glucosamine(2-) <=> phosphate + UDP-N-acetyl-3-O-(1-carboxyvinyl)-D-glucosamine in the cytosol. UDP-N-acetylglucosamine 1-carboxyvinyltransferase (EC 2.5.1.7), encoded by EFMG_RS10020 or WP_002356562.1 or WP_002357969.1 or EFMG_RS15210. MetaNetX MNXR55980.
- UDP-glucosamine <=> UDP-galactosamine in the cytosol. UDPglucosamine 4-epimerase, encoded by EFMG_RS09545 or EFMG_RS16035 or EFMG_RS13745 or EFMG_RS06245.
- UDP-D-galactose(2-) => UDP-D-galacto-1,4-furanose in the cytosol. UDPgalactopyranose mutase (EC 5.4.99.9), encoded by WP_002379693.1 or EFMG_RS14825. MetaNetX MNXR55999.

Genes: EFMG_RS08550, WP_002379234.1, EFMG_RS10725, WP_025187367.1, EFMG_RS04285, WP_002357814.1, WP_002379264.1, WP_002360061.1, EFMG_RS09545, EFMG_RS16035, EFMG_RS13745, EFMG_RS06245, EFMG_RS06035, EFMG_RS06110, WP_002379080.1, 565640.5.1468.peg, EFMG_RS10040, EFMG_RS03805, WP_025187362.1, EFMG_RS10020, WP_002356562.1, WP_002357969.1, EFMG_RS15210, 565640.5.1032_5_4.peg, WP_002379693.1, EFMG_RS14825

Subsystem: Aminosugar metabolism